Glutamate metabolism in an organism or community that the file does not name
Subsystem of BovataMiyake (maureencarey/paradigm), a genome-scale metabolic model of an organism or community that the file does not name. It holds 4 reactions and 5 genes.
The model file names no subsystems; reactions are grouped by the subsystem or pathway that their identifiers have in BiGG, VMH, KEGG or MetaCyc, so a group may be only a fragment of its pathway.

- N-Acetyl-D-glucosamine 1-phosphate + H+ + UTP → Diphosphate + UDP-N-acetyl-D-galactosamine in the cytosol. UDP N acetylglucosamine diphosphorylase (EC 2.7.7.23), encoded by BOVATA_026990-t37_1-p1.
- ATP + L-Glutamine + L-Glutamyl-tRNA(Gln) + H2O → ADP + L-Glutaminyl-tRNA(Gln) + L-Glutamate + H+ + Phosphate in the cytosol. Glutamyl-tRNA(Gln) amidotransferase (EC 6.3.5.7), encoded by (BOVATA_000260-t37_1-p1 and BOVATA_041170-t37_1-p1) or BOVATA_000260-t37_1-p1.
- L-Glutamate + H2O + NAD+ → 2-Oxoglutarate + H+ + NADH + Ammonium in the cytosol. Glutamate dehydrogenase  NAD (EC 1.4.1.4, 1.4.1.3, 1.4.1.2), encoded by BOVATA_000360-t37_1-p1 or BOVATA_018110-t37_1-p1.
- L-Glutamate + H2O + NADP+ → 2-Oxoglutarate + H+ + NADPH + Ammonium in the cytosol. Glutamate dehydrogenase (NADP) (EC 1.4.1.4, 1.4.1.3, 1.4.1.13), encoded by BOVATA_018110-t37_1-p1.